Glycerophospholipid metabolism in Clostridioides difficile 630
Subsystem of Clostridium difficile 630 (csbl/Jenior_CdifficileGENRE_2021), a genome-scale metabolic model of Clostridioides difficile 630. It holds 7 reactions and 8 genes.
The model file names no subsystems; reactions are grouped by the subsystem or pathway that their identifiers have in BiGG, VMH, KEGG or MetaCyc, so a group may be only a fragment of its pathway.

- H2O + Glycerophosphocholine => H+ + Glycerol-3-phosphate + Choline in the cytosol. sn-Glycero-3-phosphocholine glycerophosphohydrolase (EC 3.1.4.2, 3.1.4.46), encoded by 272563_._8_._peg_._1473 or 272563_._8_._peg_._1743.
- NADP + Glycerol-3-phosphate <=> NADPH + H+ + Glycerone-phosphate in the cytosol. sn-Glycerol-3-phosphate:NADP+ 2-oxidoreductase (EC 1.1.1.94), encoded by 272563_._8_._peg_._2754 or 272563_._8_._peg_._2754.
- NAD + Glycerol-3-phosphate <=> NADH + H+ + Glycerone-phosphate in the cytosol. sn-Glycerol-3-phosphate:NAD+ 2-oxidoreductase (EC 1.1.1.8, 1.1.1.94), encoded by 272563_._8_._peg_._2754 or 272563_._8_._peg_._2754.
- Glycerone-phosphate + Acyl-CoA <=> CoA + Acylglycerone phosphate in the cytosol. Acyl-CoA:glycerone-phosphate O-acyltransferase (EC 2.3.1.42), encoded by 272563_._8_._peg_._1917.
- H2O + Glycerophosphoethanolamine <=> H+ + Glycerol-3-phosphate + Aminoethanol in the cytosol. sn-Glycero-3-phosphoethanolamine glycerophosphohydrolase (EC 3.1.4.2, 3.1.4.46), encoded by 272563_._8_._peg_._1473 or 272563_._8_._peg_._1743.
- Aminoethanol => NH3 + Acetaldehyde in the cytosol. ethanolamine ammonia-lyase (acetaldehyde-forming) (EC 4.3.1.7), encoded by 272563_._8_._peg_._2009 or 272563_._8_._peg_._2010 or 272563_._8_._peg_._1401.
- CTP + Phosphoethanolamine <=> PPi + CDPethanolamine in the cytosol. CTP:ethanolamine-phosphate cytidylyltransferase (EC 2.7.7.14), encoded by 272563_._8_._peg_._2647.